Glutamate metabolism in Escherichia coli str. Sanji (genome 1441627.14)
Subsystem of BiGGr 1441627_14, a genome-scale metabolic model of Escherichia coli str. Sanji (genome 1441627.14). It holds 4 reactions and 6 genes.
The model file names no subsystems; reactions are grouped by the subsystem or pathway that their identifiers have in BiGG, VMH, KEGG or MetaCyc, so a group may be only a fragment of its pathway.

- L-glutamine + H2O => L-glutamate(1-) + ammonium in the periplasm. glutaminase (EC 1.4.1.13, 1.4.7.1, 3.5.1.2), encoded by CNLHDLOB_02991.
- L-glutamate(1-) + hydron => gamma-aminobutyric acid + CO2 in the cytosol. Glutamate Decarboxylase (EC 4.1.1.15), encoded by CNLHDLOB_03637 or CNLHDLOB_01575.
- 2-oxoglutarate(2-) + L-glutamine + hydron + NADPH(4-) => 2 L-glutamate(1-) + NADP(3-) in the cytosol. glutamate synthase (NADPH) (EC 1.4.1.13), encoded by CNLHDLOB_03331 and CNLHDLOB_03330.
- ATP(4-) + L-glutamate(1-) + ammonium => ADP(3-) + L-glutamine + hydron + phosphate in the cytosol. glutamine synthetase (EC 6.3.1.2), encoded by CNLHDLOB_03999.

Genes: CNLHDLOB_03637, CNLHDLOB_01575, CNLHDLOB_02991, CNLHDLOB_03331, CNLHDLOB_03330, CNLHDLOB_03999